Terpenoid backbone biosynthesis in Enterococcus faecium EnGen0305
Subsystem of AGORA2 Enterococcus faecium EnGen0305, a genome-scale metabolic model of Enterococcus faecium EnGen0305, version 2.01. It holds 15 reactions and 10 genes.

1. 1-deoxy-D-xylulose 5-phosphate synthase (DXPS), EC 4.1.3.37
   Glyceraldehyde 3-phosphate + H+ + Pyruvate → CO2 + 1-deoxy-D-xylulose 5-phosphate  (cytosol)
   Genes: 1158641.3.534.peg
   MetaNetX MNXR55306

2. 1-deoxy-D-xylulose reductoisomerase (DXPRIi), EC 1.1.1.267
   1-deoxy-D-xylulose 5-phosphate + H+ + NADPH → 2-C-methyl-D-erythritol 4-phosphate + NADP+  (cytosol)

3. 2-C-methyl-D-erythritol 4-phosphate cytidylyltransferase (MEPCT), EC 2.7.7.60
   2-C-methyl-D-erythritol 4-phosphate + CTP + H+ → 4-(cytidine 5-diphospho)-2-C-methyl-D-erythritol + Diphosphate  (cytosol)
   MetaNetX MNXR69431

4. 4-(cytidine 5-diphospho)-2-C-methyl-D-erythritol kinase (CDPMEK), EC 2.7.1.148
   4-(cytidine 5-diphospho)-2-C-methyl-D-erythritol + ATP → 2-phospho-4-(cytidine 5-diphospho)-2-C-methyl-D-erythritol + ADP + H+  (cytosol)
   Genes: UK3_RS13020
   MetaNetX MNXR1102

5. 2-C-methyl-D-erythritol 2,4-cyclodiphosphate synthase (MECDPS), EC 4.6.1.12
   2-phospho-4-(cytidine 5-diphospho)-2-C-methyl-D-erythritol → 2-C-methyl-D-erythritol 2,4-cyclodiphosphate + CMP  (cytosol)
   MetaNetX MNXR3474

6. 2C-methyl-D-erythritol 2,4 cyclodiphosphate dehydratase (MECDPDH2), EC 1.17.7.1
   2-C-methyl-D-erythritol 2,4-cyclodiphosphate + NADH → 1-hydroxy-2-methyl-2-(E)-butenyl 4-diphosphate + H2O + NAD+  (cytosol)
   MetaNetX MNXR55700

7. 1-hydroxy-2-methyl-2-(E)-butenyl 4-diphosphate reductase (dmpp) (DMPPS), EC 1.17.1.2
   1-hydroxy-2-methyl-2-(E)-butenyl 4-diphosphate + H+ + NADH → Dimethylallyl diphosphate + H2O + NAD+  (cytosol)
   MetaNetX MNXR68731

8. dimethylallyl-diphosphate:leachianone-G 2-dimethylallyltransferase (LCNGDMAT)
   Dimethylallyl diphosphate + Leachianone G ⇌ Diphosphate + Sophoraflavanone G  (cytosol)
   Genes: UK3_RS14810

9. dimethylallyl-diphosphate:naringenin 8-dimethylallyltransferase (NGNDMAT)
   Dimethylallyl diphosphate + Naringenin ⇌ Flavaprenin + Diphosphate  (cytosol)
   Genes: UK3_RS13660 or menA

10. geranylgeranyltranstransferase (GGTT), EC 2.5.1.81
   2-trans,6-trans,10-trans-geranylgeranyl diphosphate(3-) + Isopentenyl diphosphate → all-trans-Pentaprenyl diphosphate + Diphosphate  (cytosol)
   Genes: UK3_RS13630 or UK3_RS13635
   MetaNetX MNXR71442

11. trans-pentaprenyltranstransferase (PPTT), EC 2.5.1.90
   Isopentenyl diphosphate + all-trans-Pentaprenyl diphosphate → all-trans-Hexaprenyl diphosphate + Diphosphate  (cytosol)
   Genes: UK3_RS13630 or UK3_RS13635
   MetaNetX MNXR74519

12. trans-hexaprenyltranstransferase (HEXTT), EC 2.5.1.30
   all-trans-Hexaprenyl diphosphate + Isopentenyl diphosphate → all-trans-Heptaprenyl diphosphate + Diphosphate  (cytosol)
   Genes: UK3_RS13630 and UK3_RS13635
   MetaNetX MNXR69238

13. all-trans-Heptaprenyltransferase (HETT), EC 2.5.1.90
   all-trans-Heptaprenyl diphosphate + Isopentenyl diphosphate → all-trans-Octaprenyl diphosphate + Diphosphate  (cytosol)
   MetaNetX MNXR74518

14. S-prenyl-L-cysteine:oxygen oxidoreductase (PCYSOR)
   H2O + O2 + Prenyl-L-cysteine → L-cysteine + Hydrogen peroxide + Prenal  (cytosol)
   Genes: WP_010778278.1 or WP_002298838.1 or msrA

15. prenyl transferase (PREN), EC 2.5.1.30
   Farnesyl diphosphate + 4 Isopentenyl diphosphate → all-trans-Heptaprenyl diphosphate + 4 Diphosphate  (cytosol)